One subsystem of BiGGr 562_28149, a genome-scale metabolic model of Escherichia coli (genome 562.28149): 7 reactions and 8 genes.
The model file names no subsystems; reactions are grouped by the subsystem or pathway that their identifiers have in BiGG, VMH, KEGG or MetaCyc, so a group may be only a fragment of its pathway.

- (Z)-1,2-ethenediol + H2O + NAD(1-) -> glycolate + 2 hydron + NADH(2-) in the cytosol. Glycolaldehyde dehydrogenase (EC 1.2.1.21), encoded by NDOHLCFO_03968.
- H2O + (6R)-5,10-methenyltetrahydrofolate <-> (6R)-10-formyltetrahydrofolate(2-) + hydron in the cytosol. methenyltetrahydrofolate cyclohydrolase (EC 1.5.1.15, 3.5.4.9), encoded by NDOHLCFO_02714.
- (6R)-10-formyltetrahydrofolate(2-) + H2O -> formate + hydron + (6S)-5,6,7,8-tetrahydrofolate(2-) in the cytosol. formyltetrahydrofolate deformylase (EC 3.5.1.10), encoded by NDOHLCFO_04201.
- ATP(4-) + formate + (6S)-5,6,7,8-tetrahydrofolate(2-) -> (6R)-10-formyltetrahydrofolate(2-) + ADP(3-) + phosphate in the cytosol. formate-tetrahydrofolate ligase (EC 6.3.4.3), no gene assigned.
- glycine + NAD(1-) + (6S)-5,6,7,8-tetrahydrofolate(2-) -> CO2 + (6R)-5,10-methylenetetrahydrofolate(2-) + NADH(2-) + ammonium in the cytosol. Glycine Cleavage System (EC 1.4.4.2, 1.8.1.4, 2.1.2.10), encoded by NDOHLCFO_00515 and NDOHLCFO_00514 and NDOHLCFO_02225 and NDOHLCFO_00516.
- (6R)-5,10-methylenetetrahydrofolate(2-) + NADP(3-) <-> (6R)-5,10-methenyltetrahydrofolate + NADPH(4-) in the cytosol. methylenetetrahydrofolate dehydrogenase (NADP) (EC 1.5.1.5), encoded by NDOHLCFO_02714.
- H2O + (6R)-5,10-methenyltetrahydrofolate -> (6S)-5-formyltetrahydrofolate(2-) + hydron in the cytosol. Aminomethyltransferase (EC 2.1.2.10), encoded by NDOHLCFO_00174.

Subsystem: Folate Metabolism